Lu2019 - Genome scale metabolic model for Saccharomyces cerevisiae - yeastGEM8.5.0 (BioModels BIOMD0000001063): Transport reactions (part 5 of 11)
Organism: Saccharomyces cerevisiae
1441 reactions and 267 genes.
The model assigns no subsystems; reactions are grouped by the KEGG pathway of their KEGG reaction, so a group may be only a fragment of its pathway.

650. M(IP)2C transport (r_1929)
   inositol phosphomannosylinositol phosphoceramide D (C26) [Golgi] ⇌ inositol phosphomannosylinositol phosphoceramide D (C26) [endoplasmic reticulum]

651. IPC synthase (PI (1-16:0, 2-16:1) ceramide-1 (C24)) (r_3428), EC 2.-.-.-
   ceramide-1 (C24) [Golgi] + 1-phosphatidyl-1D-myo-inositol (1-16:0, 2-16:1) [Golgi membrane] → inositol-P-ceramide A (C24) [Golgi] + diglyceride (1-16:0, 2-16:1) [Golgi membrane]
   Genes: KEI1 and AUR1
   Evidence: PMID 18296751, 9092515

652. inositol-P-ceramide A (C24) [Golgi] SLIME rxn (r_1453)
   inositol-P-ceramide A (C24) [Golgi] → 0.894264 inositol-P-ceramide backbone [Golgi] + 0.284483 C18:0 chain [cytoplasm] + 0.368644 C24:0 chain [cytoplasm]
   Note: pseudo-reaction part of the SLIMEr formalism (PR #112); units in mg/gDWh

653. IPC transport (r_1851)
   inositol-P-ceramide A (C24) [Golgi] ⇌ inositol-P-ceramide A (C24) [endoplasmic reticulum]

654. IPC synthase (PI (1-16:0, 2-16:1) ceramide-1 (C26)) (r_3436), EC 2.-.-.-
   ceramide-1 (C26) [Golgi] + 1-phosphatidyl-1D-myo-inositol (1-16:0, 2-16:1) [Golgi membrane] → inositol-P-ceramide A (C26) [Golgi] + diglyceride (1-16:0, 2-16:1) [Golgi membrane]
   Genes: KEI1 and AUR1
   Evidence: PMID 18296751, 9092515

655. inositol-P-ceramide A (C26) [Golgi] SLIME rxn (r_1454)
   inositol-P-ceramide A (C26) [Golgi] → 0.922318 inositol-P-ceramide backbone [Golgi] + 0.284483 C18:0 chain [cytoplasm] + 0.396698 C26:0 chain [cytoplasm]
   Note: pseudo-reaction part of the SLIMEr formalism (PR #112); units in mg/gDWh

656. IPC transport (r_1856)
   inositol-P-ceramide A (C26) [Golgi] ⇌ inositol-P-ceramide A (C26) [endoplasmic reticulum]

657. IPC synthase (PI (1-16:0, 2-16:1) ceramide-2 (C24)) (r_3460), EC 2.-.-.-
   ceramide-2 (C24) [Golgi] + 1-phosphatidyl-1D-myo-inositol (1-16:0, 2-16:1) [Golgi membrane] → inositol-P-ceramide B (C24) [Golgi] + diglyceride (1-16:0, 2-16:1) [Golgi membrane]
   Genes: KEI1 and AUR1
   Evidence: PMID 18296751, 9092515

658. inositol-P-ceramide B (C24) [Golgi] SLIME rxn (r_1455)
   inositol-P-ceramide B (C24) [Golgi] → 0.910264 inositol-P-ceramide backbone [Golgi] + 0.284483 C18:0 chain [cytoplasm] + 0.368644 C24:0 chain [cytoplasm]
   Note: pseudo-reaction part of the SLIMEr formalism (PR #112); units in mg/gDWh

659. IPC transport (r_1852)
   inositol-P-ceramide B (C24) [Golgi] ⇌ inositol-P-ceramide B (C24) [endoplasmic reticulum]

660. IPC synthase (PI (1-16:0, 2-16:1) ceramide-2 (C26)) (r_3468), EC 2.-.-.-
   ceramide-2 (C26) [Golgi] + 1-phosphatidyl-1D-myo-inositol (1-16:0, 2-16:1) [Golgi membrane] → inositol-P-ceramide B (C26) [Golgi] + diglyceride (1-16:0, 2-16:1) [Golgi membrane]
   Genes: KEI1 and AUR1
   Evidence: PMID 18296751, 9092515

661. inositol-P-ceramide B (C26) [Golgi] SLIME rxn (r_1456)
   inositol-P-ceramide B (C26) [Golgi] → 0.938317 inositol-P-ceramide backbone [Golgi] + 0.284483 C18:0 chain [cytoplasm] + 0.396698 C26:0 chain [cytoplasm]
   Note: pseudo-reaction part of the SLIMEr formalism (PR #112); units in mg/gDWh

662. IPC transport (r_1857)
   inositol-P-ceramide B (C26) [Golgi] ⇌ inositol-P-ceramide B (C26) [endoplasmic reticulum]

663. IPC synthase (PI (1-16:0, 2-16:1) ceramide-4 (C24)) (r_3492), EC 2.-.-.-
   ceramide-4 (C24) [Golgi] + 1-phosphatidyl-1D-myo-inositol (1-16:0, 2-16:1) [Golgi membrane] → inositol-P-ceramide D (C24) [Golgi] + diglyceride (1-16:0, 2-16:1) [Golgi membrane]
   Genes: KEI1 and AUR1
   Evidence: PMID 18296751, 9092515

664. inositol-P-ceramide D (C24) [Golgi] SLIME rxn (r_1457)
   inositol-P-ceramide D (C24) [Golgi] → 0.942262 inositol-P-ceramide backbone [Golgi] + 0.284483 C18:0 chain [cytoplasm] + 0.368644 C24:0 chain [cytoplasm]
   Note: pseudo-reaction part of the SLIMEr formalism (PR #112); units in mg/gDWh

665. IPC transport (r_1855)
   inositol-P-ceramide D (C24) [Golgi] ⇌ inositol-P-ceramide D (C24) [endoplasmic reticulum]

666. IPC synthase (PI (1-16:0, 2-16:1) ceramide-4 (C26)) (r_3500), EC 2.-.-.-
   ceramide-4 (C26) [Golgi] + 1-phosphatidyl-1D-myo-inositol (1-16:0, 2-16:1) [Golgi membrane] → inositol-P-ceramide D (C26) [Golgi] + diglyceride (1-16:0, 2-16:1) [Golgi membrane]
   Genes: KEI1 and AUR1
   Evidence: PMID 18296751, 9092515

667. inositol-P-ceramide D (C26) [Golgi] SLIME rxn (r_1458)
   inositol-P-ceramide D (C26) [Golgi] → 0.970316 inositol-P-ceramide backbone [Golgi] + 0.284483 C18:0 chain [cytoplasm] + 0.396698 C26:0 chain [cytoplasm]
   Note: pseudo-reaction part of the SLIMEr formalism (PR #112); units in mg/gDWh

668. IPC transport (r_1860)
   inositol-P-ceramide D (C26) [Golgi] ⇌ inositol-P-ceramide D (C26) [endoplasmic reticulum]

669. 1-phosphatidyl-1D-myo-inositol (1-16:0, 2-16:1) transport, ER membrane-vacuolar membrane (r_3837)
   1-phosphatidyl-1D-myo-inositol (1-16:0, 2-16:1) [endoplasmic reticulum membrane] ⇌ 1-phosphatidyl-1D-myo-inositol (1-16:0, 2-16:1) [vacuolar membrane]

670. 1-phosphatidyl-1D-myo-inositol (1-16:0, 2-16:1) transport, ER membrane-cell envelope (r_3869)
   1-phosphatidyl-1D-myo-inositol (1-16:0, 2-16:1) [endoplasmic reticulum membrane] ⇌ 1-phosphatidyl-1D-myo-inositol (1-16:0, 2-16:1) [cell envelope]

671. 1-phosphatidyl-1D-myo-inositol (1-16:0, 2-16:1) transport, ER membrane-nucleus (r_3929)
   1-phosphatidyl-1D-myo-inositol (1-16:0, 2-16:1) [endoplasmic reticulum membrane] ⇌ 1-phosphatidyl-1D-myo-inositol (1-16:0, 2-16:1) [nucleus]

672. 1-phosphatidyl-1D-myo-inositol (1-16:1, 2-16:1) transport, cytoplasm-ER membrane (r_3563)
   1-phosphatidyl-1D-myo-inositol (1-16:1, 2-16:1) [cytoplasm] ⇌ 1-phosphatidyl-1D-myo-inositol (1-16:1, 2-16:1) [endoplasmic reticulum membrane]

673. 1-phosphatidyl-1D-myo-inositol (1-16:1, 2-16:1) transport, ER membrane-Golgi membrane (r_3806)
   1-phosphatidyl-1D-myo-inositol (1-16:1, 2-16:1) [endoplasmic reticulum membrane] ⇌ 1-phosphatidyl-1D-myo-inositol (1-16:1, 2-16:1) [Golgi membrane]

674. inositolphosphotransferase (PI (1-16:1, 2-16:1) MIPC-A (C24)) (r_3349), EC 2.-.-.-
   mannosylinositol phosphorylceramide A (C24) [Golgi] + 1-phosphatidyl-1D-myo-inositol (1-16:1, 2-16:1) [Golgi membrane] → inositol phosphomannosylinositol phosphoceramide A (C24) [Golgi] + diglyceride (1-16:1, 2-16:1) [Golgi membrane]
   Genes: IPT1
   Evidence: PMID 18296751, 9368028

675. inositolphosphotransferase (PI (1-16:1, 2-16:1) MIPC-A (C26)) (r_3357), EC 2.-.-.-
   mannosylinositol phosphorylceramide A (C26) [Golgi] + 1-phosphatidyl-1D-myo-inositol (1-16:1, 2-16:1) [Golgi membrane] → inositol phosphomannosylinositol phosphoceramide A (C26) [Golgi] + diglyceride (1-16:1, 2-16:1) [Golgi membrane]
   Genes: IPT1
   Evidence: PMID 18296751, 9368028

676. inositolphosphotransferase (PI (1-16:1, 2-16:1) MIPC-B' (C24)) (r_3365), EC 2.-.-.-
   mannosylinositol phosphorylceramide B' (C24) [Golgi] + 1-phosphatidyl-1D-myo-inositol (1-16:1, 2-16:1) [Golgi membrane] → inositol phosphomannosylinositol phosphoceramide B' (C24) [Golgi] + diglyceride (1-16:1, 2-16:1) [Golgi membrane]
   Genes: IPT1
   Evidence: PMID 18296751, 9368028

677. inositolphosphotransferase (PI (1-16:1, 2-16:1) MIPC-B' (C26)) (r_3373), EC 2.-.-.-
   mannosylinositol phosphorylceramide B' (C26) [Golgi] + 1-phosphatidyl-1D-myo-inositol (1-16:1, 2-16:1) [Golgi membrane] → inositol phosphomannosylinositol phosphoceramide B' (C26) [Golgi] + diglyceride (1-16:1, 2-16:1) [Golgi membrane]
   Genes: IPT1
   Evidence: PMID 18296751, 9368028

678. inositolphosphotransferase (PI (1-16:1, 2-16:1) MIPC-B (C24)) (r_3381), EC 2.-.-.-
   mannosylinositol phosphorylceramide B (C24) [Golgi] + 1-phosphatidyl-1D-myo-inositol (1-16:1, 2-16:1) [Golgi membrane] → inositol phosphomannosylinositol phosphoceramide B (C24) [Golgi] + diglyceride (1-16:1, 2-16:1) [Golgi membrane]
   Genes: IPT1
   Evidence: PMID 18296751, 9368028

679. inositolphosphotransferase (PI (1-16:1, 2-16:1) MIPC-B (C26)) (r_3389), EC 2.-.-.-
   mannosylinositol phosphorylceramide B (C26) [Golgi] + 1-phosphatidyl-1D-myo-inositol (1-16:1, 2-16:1) [Golgi membrane] → inositol phosphomannosylinositol phosphoceramide B (C26) [Golgi] + diglyceride (1-16:1, 2-16:1) [Golgi membrane]
   Genes: IPT1
   Evidence: PMID 18296751, 9368028

680. inositolphosphotransferase (PI (1-16:1, 2-16:1) MIPC-C (C24)) (r_3397), EC 2.-.-.-
   mannosylinositol phosphorylceramide C (C24) [Golgi] + 1-phosphatidyl-1D-myo-inositol (1-16:1, 2-16:1) [Golgi membrane] → inositol phosphomannosylinositol phosphoceramide C (C24) [Golgi] + diglyceride (1-16:1, 2-16:1) [Golgi membrane]
   Genes: IPT1
   Evidence: PMID 18296751, 9368028

681. inositolphosphotransferase (PI (1-16:1, 2-16:1) MIPC-C (C26)) (r_3405), EC 2.-.-.-
   mannosylinositol phosphorylceramide C (C26) [Golgi] + 1-phosphatidyl-1D-myo-inositol (1-16:1, 2-16:1) [Golgi membrane] → inositol phosphomannosylinositol phosphoceramide C (C26) [Golgi] + diglyceride (1-16:1, 2-16:1) [Golgi membrane]
   Genes: IPT1
   Evidence: PMID 18296751, 9368028

682. inositolphosphotransferase (PI (1-16:1, 2-16:1) MIPC-D (C24)) (r_3413), EC 2.-.-.-
   mannosylinositol phosphorylceramide D (C24) [Golgi] + 1-phosphatidyl-1D-myo-inositol (1-16:1, 2-16:1) [Golgi membrane] → inositol phosphomannosylinositol phosphoceramide D (C24) [Golgi] + diglyceride (1-16:1, 2-16:1) [Golgi membrane]
   Genes: IPT1
   Evidence: PMID 18296751, 9368028

683. inositolphosphotransferase (PI (1-16:1, 2-16:1) MIPC-D (C26)) (r_3421), EC 2.-.-.-
   mannosylinositol phosphorylceramide D (C26) [Golgi] + 1-phosphatidyl-1D-myo-inositol (1-16:1, 2-16:1) [Golgi membrane] → inositol phosphomannosylinositol phosphoceramide D (C26) [Golgi] + diglyceride (1-16:1, 2-16:1) [Golgi membrane]
   Genes: IPT1
   Evidence: PMID 18296751, 9368028

684. IPC synthase (PI (1-16:1, 2-16:1) ceramide-1 (C24)) (r_3429), EC 2.-.-.-
   ceramide-1 (C24) [Golgi] + 1-phosphatidyl-1D-myo-inositol (1-16:1, 2-16:1) [Golgi membrane] → inositol-P-ceramide A (C24) [Golgi] + diglyceride (1-16:1, 2-16:1) [Golgi membrane]
   Genes: KEI1 and AUR1
   Evidence: PMID 18296751, 9092515

685. IPC synthase (PI (1-16:1, 2-16:1) ceramide-1 (C26)) (r_3437), EC 2.-.-.-
   ceramide-1 (C26) [Golgi] + 1-phosphatidyl-1D-myo-inositol (1-16:1, 2-16:1) [Golgi membrane] → inositol-P-ceramide A (C26) [Golgi] + diglyceride (1-16:1, 2-16:1) [Golgi membrane]
   Genes: KEI1 and AUR1
   Evidence: PMID 18296751, 9092515

686. IPC synthase (PI (1-16:1, 2-16:1) ceramide-2 (C24)) (r_3461), EC 2.-.-.-
   ceramide-2 (C24) [Golgi] + 1-phosphatidyl-1D-myo-inositol (1-16:1, 2-16:1) [Golgi membrane] → inositol-P-ceramide B (C24) [Golgi] + diglyceride (1-16:1, 2-16:1) [Golgi membrane]
   Genes: KEI1 and AUR1
   Evidence: PMID 18296751, 9092515

687. IPC synthase (PI (1-16:1, 2-16:1) ceramide-2 (C26)) (r_3469), EC 2.-.-.-
   ceramide-2 (C26) [Golgi] + 1-phosphatidyl-1D-myo-inositol (1-16:1, 2-16:1) [Golgi membrane] → inositol-P-ceramide B (C26) [Golgi] + diglyceride (1-16:1, 2-16:1) [Golgi membrane]
   Genes: KEI1 and AUR1
   Evidence: PMID 18296751, 9092515

688. IPC synthase (PI (1-16:1, 2-16:1) ceramide-4 (C24)) (r_3493), EC 2.-.-.-
   ceramide-4 (C24) [Golgi] + 1-phosphatidyl-1D-myo-inositol (1-16:1, 2-16:1) [Golgi membrane] → inositol-P-ceramide D (C24) [Golgi] + diglyceride (1-16:1, 2-16:1) [Golgi membrane]
   Genes: KEI1 and AUR1
   Evidence: PMID 18296751, 9092515

689. IPC synthase (PI (1-16:1, 2-16:1) ceramide-4 (C26)) (r_3501), EC 2.-.-.-
   ceramide-4 (C26) [Golgi] + 1-phosphatidyl-1D-myo-inositol (1-16:1, 2-16:1) [Golgi membrane] → inositol-P-ceramide D (C26) [Golgi] + diglyceride (1-16:1, 2-16:1) [Golgi membrane]
   Genes: KEI1 and AUR1
   Evidence: PMID 18296751, 9092515

690. 1-phosphatidyl-1D-myo-inositol (1-16:1, 2-16:1) transport, ER membrane-vacuolar membrane (r_3838)
   1-phosphatidyl-1D-myo-inositol (1-16:1, 2-16:1) [endoplasmic reticulum membrane] ⇌ 1-phosphatidyl-1D-myo-inositol (1-16:1, 2-16:1) [vacuolar membrane]

691. 1-phosphatidyl-1D-myo-inositol (1-16:1, 2-16:1) transport, ER membrane-cell envelope (r_3870)
   1-phosphatidyl-1D-myo-inositol (1-16:1, 2-16:1) [endoplasmic reticulum membrane] ⇌ 1-phosphatidyl-1D-myo-inositol (1-16:1, 2-16:1) [cell envelope]

692. 1-phosphatidyl-1D-myo-inositol (1-16:1, 2-16:1) transport, ER membrane-nucleus (r_3930)
   1-phosphatidyl-1D-myo-inositol (1-16:1, 2-16:1) [endoplasmic reticulum membrane] ⇌ 1-phosphatidyl-1D-myo-inositol (1-16:1, 2-16:1) [nucleus]

693. 1-phosphatidyl-1D-myo-inositol (1-18:0, 2-16:1) transport, cytoplasm-ER membrane (r_3564)
   1-phosphatidyl-1D-myo-inositol (1-18:0, 2-16:1) [cytoplasm] ⇌ 1-phosphatidyl-1D-myo-inositol (1-18:0, 2-16:1) [endoplasmic reticulum membrane]

694. 1-phosphatidyl-1D-myo-inositol (1-18:0, 2-16:1) transport, ER membrane-Golgi membrane (r_3807)
   1-phosphatidyl-1D-myo-inositol (1-18:0, 2-16:1) [endoplasmic reticulum membrane] ⇌ 1-phosphatidyl-1D-myo-inositol (1-18:0, 2-16:1) [Golgi membrane]

695. inositolphosphotransferase (PI (1-18:0, 2-16:1) MIPC-A (C24)) (r_3350), EC 2.-.-.-
   mannosylinositol phosphorylceramide A (C24) [Golgi] + 1-phosphatidyl-1D-myo-inositol (1-18:0, 2-16:1) [Golgi membrane] → inositol phosphomannosylinositol phosphoceramide A (C24) [Golgi] + diglyceride (1-18:0, 2-16:1) [Golgi membrane]
   Genes: IPT1
   Evidence: PMID 18296751, 9368028

696. inositolphosphotransferase (PI (1-18:0, 2-16:1) MIPC-A (C26)) (r_3358), EC 2.-.-.-
   mannosylinositol phosphorylceramide A (C26) [Golgi] + 1-phosphatidyl-1D-myo-inositol (1-18:0, 2-16:1) [Golgi membrane] → inositol phosphomannosylinositol phosphoceramide A (C26) [Golgi] + diglyceride (1-18:0, 2-16:1) [Golgi membrane]
   Genes: IPT1
   Evidence: PMID 18296751, 9368028

697. inositolphosphotransferase (PI (1-18:0, 2-16:1) MIPC-B' (C24)) (r_3366), EC 2.-.-.-
   mannosylinositol phosphorylceramide B' (C24) [Golgi] + 1-phosphatidyl-1D-myo-inositol (1-18:0, 2-16:1) [Golgi membrane] → inositol phosphomannosylinositol phosphoceramide B' (C24) [Golgi] + diglyceride (1-18:0, 2-16:1) [Golgi membrane]
   Genes: IPT1
   Evidence: PMID 18296751, 9368028

698. inositolphosphotransferase (PI (1-18:0, 2-16:1) MIPC-B' (C26)) (r_3374), EC 2.-.-.-
   mannosylinositol phosphorylceramide B' (C26) [Golgi] + 1-phosphatidyl-1D-myo-inositol (1-18:0, 2-16:1) [Golgi membrane] → inositol phosphomannosylinositol phosphoceramide B' (C26) [Golgi] + diglyceride (1-18:0, 2-16:1) [Golgi membrane]
   Genes: IPT1
   Evidence: PMID 18296751, 9368028

699. inositolphosphotransferase (PI (1-18:0, 2-16:1) MIPC-B (C24)) (r_3382), EC 2.-.-.-
   mannosylinositol phosphorylceramide B (C24) [Golgi] + 1-phosphatidyl-1D-myo-inositol (1-18:0, 2-16:1) [Golgi membrane] → inositol phosphomannosylinositol phosphoceramide B (C24) [Golgi] + diglyceride (1-18:0, 2-16:1) [Golgi membrane]
   Genes: IPT1
   Evidence: PMID 18296751, 9368028

700. inositolphosphotransferase (PI (1-18:0, 2-16:1) MIPC-B (C26)) (r_3390), EC 2.-.-.-
   mannosylinositol phosphorylceramide B (C26) [Golgi] + 1-phosphatidyl-1D-myo-inositol (1-18:0, 2-16:1) [Golgi membrane] → inositol phosphomannosylinositol phosphoceramide B (C26) [Golgi] + diglyceride (1-18:0, 2-16:1) [Golgi membrane]
   Genes: IPT1
   Evidence: PMID 18296751, 9368028

701. inositolphosphotransferase (PI (1-18:0, 2-16:1) MIPC-C (C24)) (r_3398), EC 2.-.-.-
   mannosylinositol phosphorylceramide C (C24) [Golgi] + 1-phosphatidyl-1D-myo-inositol (1-18:0, 2-16:1) [Golgi membrane] → inositol phosphomannosylinositol phosphoceramide C (C24) [Golgi] + diglyceride (1-18:0, 2-16:1) [Golgi membrane]
   Genes: IPT1
   Evidence: PMID 18296751, 9368028

702. inositolphosphotransferase (PI (1-18:0, 2-16:1) MIPC-C (C26)) (r_3406), EC 2.-.-.-
   mannosylinositol phosphorylceramide C (C26) [Golgi] + 1-phosphatidyl-1D-myo-inositol (1-18:0, 2-16:1) [Golgi membrane] → inositol phosphomannosylinositol phosphoceramide C (C26) [Golgi] + diglyceride (1-18:0, 2-16:1) [Golgi membrane]
   Genes: IPT1
   Evidence: PMID 18296751, 9368028

703. inositolphosphotransferase (PI (1-18:0, 2-16:1) MIPC-D (C24)) (r_3414), EC 2.-.-.-
   mannosylinositol phosphorylceramide D (C24) [Golgi] + 1-phosphatidyl-1D-myo-inositol (1-18:0, 2-16:1) [Golgi membrane] → inositol phosphomannosylinositol phosphoceramide D (C24) [Golgi] + diglyceride (1-18:0, 2-16:1) [Golgi membrane]
   Genes: IPT1
   Evidence: PMID 18296751, 9368028

704. inositolphosphotransferase (PI (1-18:0, 2-16:1) MIPC-D (C26)) (r_3422), EC 2.-.-.-
   mannosylinositol phosphorylceramide D (C26) [Golgi] + 1-phosphatidyl-1D-myo-inositol (1-18:0, 2-16:1) [Golgi membrane] → inositol phosphomannosylinositol phosphoceramide D (C26) [Golgi] + diglyceride (1-18:0, 2-16:1) [Golgi membrane]
   Genes: IPT1
   Evidence: PMID 18296751, 9368028

705. IPC synthase (PI (1-18:0, 2-16:1) ceramide-1 (C24)) (r_3430), EC 2.-.-.-
   ceramide-1 (C24) [Golgi] + 1-phosphatidyl-1D-myo-inositol (1-18:0, 2-16:1) [Golgi membrane] → inositol-P-ceramide A (C24) [Golgi] + diglyceride (1-18:0, 2-16:1) [Golgi membrane]
   Genes: KEI1 and AUR1
   Evidence: PMID 18296751, 9092515

706. IPC synthase (PI (1-18:0, 2-16:1) ceramide-1 (C26)) (r_3438), EC 2.-.-.-
   ceramide-1 (C26) [Golgi] + 1-phosphatidyl-1D-myo-inositol (1-18:0, 2-16:1) [Golgi membrane] → inositol-P-ceramide A (C26) [Golgi] + diglyceride (1-18:0, 2-16:1) [Golgi membrane]
   Genes: KEI1 and AUR1
   Evidence: PMID 18296751, 9092515

707. IPC synthase (PI (1-18:0, 2-16:1) ceramide-2 (C24)) (r_3462), EC 2.-.-.-
   ceramide-2 (C24) [Golgi] + 1-phosphatidyl-1D-myo-inositol (1-18:0, 2-16:1) [Golgi membrane] → inositol-P-ceramide B (C24) [Golgi] + diglyceride (1-18:0, 2-16:1) [Golgi membrane]
   Genes: KEI1 and AUR1
   Evidence: PMID 18296751, 9092515

708. IPC synthase (PI (1-18:0, 2-16:1) ceramide-2 (C26)) (r_3470), EC 2.-.-.-
   ceramide-2 (C26) [Golgi] + 1-phosphatidyl-1D-myo-inositol (1-18:0, 2-16:1) [Golgi membrane] → inositol-P-ceramide B (C26) [Golgi] + diglyceride (1-18:0, 2-16:1) [Golgi membrane]
   Genes: KEI1 and AUR1
   Evidence: PMID 18296751, 9092515

709. IPC synthase (PI (1-18:0, 2-16:1) ceramide-4 (C24)) (r_3494), EC 2.-.-.-
   ceramide-4 (C24) [Golgi] + 1-phosphatidyl-1D-myo-inositol (1-18:0, 2-16:1) [Golgi membrane] → inositol-P-ceramide D (C24) [Golgi] + diglyceride (1-18:0, 2-16:1) [Golgi membrane]
   Genes: KEI1 and AUR1
   Evidence: PMID 18296751, 9092515

710. IPC synthase (PI (1-18:0, 2-16:1) ceramide-4 (C26)) (r_3502), EC 2.-.-.-
   ceramide-4 (C26) [Golgi] + 1-phosphatidyl-1D-myo-inositol (1-18:0, 2-16:1) [Golgi membrane] → inositol-P-ceramide D (C26) [Golgi] + diglyceride (1-18:0, 2-16:1) [Golgi membrane]
   Genes: KEI1 and AUR1
   Evidence: PMID 18296751, 9092515

711. 1-phosphatidyl-1D-myo-inositol (1-18:0, 2-16:1) transport, ER membrane-vacuolar membrane (r_3839)
   1-phosphatidyl-1D-myo-inositol (1-18:0, 2-16:1) [endoplasmic reticulum membrane] ⇌ 1-phosphatidyl-1D-myo-inositol (1-18:0, 2-16:1) [vacuolar membrane]

712. 1-phosphatidyl-1D-myo-inositol (1-18:0, 2-16:1) transport, ER membrane-cell envelope (r_3871)
   1-phosphatidyl-1D-myo-inositol (1-18:0, 2-16:1) [endoplasmic reticulum membrane] ⇌ 1-phosphatidyl-1D-myo-inositol (1-18:0, 2-16:1) [cell envelope]

713. 1-phosphatidyl-1D-myo-inositol (1-18:0, 2-16:1) transport, ER membrane-nucleus (r_3931)
   1-phosphatidyl-1D-myo-inositol (1-18:0, 2-16:1) [endoplasmic reticulum membrane] ⇌ 1-phosphatidyl-1D-myo-inositol (1-18:0, 2-16:1) [nucleus]

714. 1-phosphatidyl-1D-myo-inositol (1-18:1, 2-16:1) transport, cytoplasm-ER membrane (r_3565)
   1-phosphatidyl-1D-myo-inositol (1-18:1, 2-16:1) [cytoplasm] ⇌ 1-phosphatidyl-1D-myo-inositol (1-18:1, 2-16:1) [endoplasmic reticulum membrane]

715. 1-phosphatidyl-1D-myo-inositol (1-18:1, 2-16:1) transport, ER membrane-Golgi membrane (r_3808)
   1-phosphatidyl-1D-myo-inositol (1-18:1, 2-16:1) [endoplasmic reticulum membrane] ⇌ 1-phosphatidyl-1D-myo-inositol (1-18:1, 2-16:1) [Golgi membrane]

716. inositolphosphotransferase (PI (1-18:1, 2-16:1) MIPC-A (C24)) (r_3351), EC 2.-.-.-
   mannosylinositol phosphorylceramide A (C24) [Golgi] + 1-phosphatidyl-1D-myo-inositol (1-18:1, 2-16:1) [Golgi membrane] → inositol phosphomannosylinositol phosphoceramide A (C24) [Golgi] + diglyceride (1-18:1, 2-16:1) [Golgi membrane]
   Genes: IPT1
   Evidence: PMID 18296751, 9368028

717. inositolphosphotransferase (PI (1-18:1, 2-16:1) MIPC-A (C26)) (r_3359), EC 2.-.-.-
   mannosylinositol phosphorylceramide A (C26) [Golgi] + 1-phosphatidyl-1D-myo-inositol (1-18:1, 2-16:1) [Golgi membrane] → inositol phosphomannosylinositol phosphoceramide A (C26) [Golgi] + diglyceride (1-18:1, 2-16:1) [Golgi membrane]
   Genes: IPT1
   Evidence: PMID 18296751, 9368028

718. inositolphosphotransferase (PI (1-18:1, 2-16:1) MIPC-B' (C24)) (r_3367), EC 2.-.-.-
   mannosylinositol phosphorylceramide B' (C24) [Golgi] + 1-phosphatidyl-1D-myo-inositol (1-18:1, 2-16:1) [Golgi membrane] → inositol phosphomannosylinositol phosphoceramide B' (C24) [Golgi] + diglyceride (1-18:1, 2-16:1) [Golgi membrane]
   Genes: IPT1
   Evidence: PMID 18296751, 9368028

719. inositolphosphotransferase (PI (1-18:1, 2-16:1) MIPC-B' (C26)) (r_3375), EC 2.-.-.-
   mannosylinositol phosphorylceramide B' (C26) [Golgi] + 1-phosphatidyl-1D-myo-inositol (1-18:1, 2-16:1) [Golgi membrane] → inositol phosphomannosylinositol phosphoceramide B' (C26) [Golgi] + diglyceride (1-18:1, 2-16:1) [Golgi membrane]
   Genes: IPT1
   Evidence: PMID 18296751, 9368028

720. inositolphosphotransferase (PI (1-18:1, 2-16:1) MIPC-B (C24)) (r_3383), EC 2.-.-.-
   mannosylinositol phosphorylceramide B (C24) [Golgi] + 1-phosphatidyl-1D-myo-inositol (1-18:1, 2-16:1) [Golgi membrane] → inositol phosphomannosylinositol phosphoceramide B (C24) [Golgi] + diglyceride (1-18:1, 2-16:1) [Golgi membrane]
   Genes: IPT1
   Evidence: PMID 18296751, 9368028

721. inositolphosphotransferase (PI (1-18:1, 2-16:1) MIPC-B (C26)) (r_3391), EC 2.-.-.-
   mannosylinositol phosphorylceramide B (C26) [Golgi] + 1-phosphatidyl-1D-myo-inositol (1-18:1, 2-16:1) [Golgi membrane] → inositol phosphomannosylinositol phosphoceramide B (C26) [Golgi] + diglyceride (1-18:1, 2-16:1) [Golgi membrane]
   Genes: IPT1
   Evidence: PMID 18296751, 9368028

722. inositolphosphotransferase (PI (1-18:1, 2-16:1) MIPC-C (C24)) (r_3399), EC 2.-.-.-
   mannosylinositol phosphorylceramide C (C24) [Golgi] + 1-phosphatidyl-1D-myo-inositol (1-18:1, 2-16:1) [Golgi membrane] → inositol phosphomannosylinositol phosphoceramide C (C24) [Golgi] + diglyceride (1-18:1, 2-16:1) [Golgi membrane]
   Genes: IPT1
   Evidence: PMID 18296751, 9368028

723. inositolphosphotransferase (PI (1-18:1, 2-16:1) MIPC-C (C26)) (r_3407), EC 2.-.-.-
   mannosylinositol phosphorylceramide C (C26) [Golgi] + 1-phosphatidyl-1D-myo-inositol (1-18:1, 2-16:1) [Golgi membrane] → inositol phosphomannosylinositol phosphoceramide C (C26) [Golgi] + diglyceride (1-18:1, 2-16:1) [Golgi membrane]
   Genes: IPT1
   Evidence: PMID 18296751, 9368028

724. inositolphosphotransferase (PI (1-18:1, 2-16:1) MIPC-D (C24)) (r_3415), EC 2.-.-.-
   mannosylinositol phosphorylceramide D (C24) [Golgi] + 1-phosphatidyl-1D-myo-inositol (1-18:1, 2-16:1) [Golgi membrane] → inositol phosphomannosylinositol phosphoceramide D (C24) [Golgi] + diglyceride (1-18:1, 2-16:1) [Golgi membrane]
   Genes: IPT1
   Evidence: PMID 18296751, 9368028

725. inositolphosphotransferase (PI (1-18:1, 2-16:1) MIPC-D (C26)) (r_3423), EC 2.-.-.-
   mannosylinositol phosphorylceramide D (C26) [Golgi] + 1-phosphatidyl-1D-myo-inositol (1-18:1, 2-16:1) [Golgi membrane] → inositol phosphomannosylinositol phosphoceramide D (C26) [Golgi] + diglyceride (1-18:1, 2-16:1) [Golgi membrane]
   Genes: IPT1
   Evidence: PMID 18296751, 9368028

726. IPC synthase (PI (1-18:1, 2-16:1) ceramide-1 (C24)) (r_3431), EC 2.-.-.-
   ceramide-1 (C24) [Golgi] + 1-phosphatidyl-1D-myo-inositol (1-18:1, 2-16:1) [Golgi membrane] → inositol-P-ceramide A (C24) [Golgi] + diglyceride (1-18:1, 2-16:1) [Golgi membrane]
   Genes: KEI1 and AUR1
   Evidence: PMID 18296751, 9092515

727. IPC synthase (PI (1-18:1, 2-16:1) ceramide-1 (C26)) (r_3439), EC 2.-.-.-
   ceramide-1 (C26) [Golgi] + 1-phosphatidyl-1D-myo-inositol (1-18:1, 2-16:1) [Golgi membrane] → inositol-P-ceramide A (C26) [Golgi] + diglyceride (1-18:1, 2-16:1) [Golgi membrane]
   Genes: KEI1 and AUR1
   Evidence: PMID 18296751, 9092515

728. IPC synthase (PI (1-18:1, 2-16:1) ceramide-2 (C24)) (r_3463), EC 2.-.-.-
   ceramide-2 (C24) [Golgi] + 1-phosphatidyl-1D-myo-inositol (1-18:1, 2-16:1) [Golgi membrane] → inositol-P-ceramide B (C24) [Golgi] + diglyceride (1-18:1, 2-16:1) [Golgi membrane]
   Genes: KEI1 and AUR1
   Evidence: PMID 18296751, 9092515

729. IPC synthase (PI (1-18:1, 2-16:1) ceramide-2 (C26)) (r_3471), EC 2.-.-.-
   ceramide-2 (C26) [Golgi] + 1-phosphatidyl-1D-myo-inositol (1-18:1, 2-16:1) [Golgi membrane] → inositol-P-ceramide B (C26) [Golgi] + diglyceride (1-18:1, 2-16:1) [Golgi membrane]
   Genes: KEI1 and AUR1
   Evidence: PMID 18296751, 9092515

730. IPC synthase (PI (1-18:1, 2-16:1) ceramide-4 (C24)) (r_3495), EC 2.-.-.-
   ceramide-4 (C24) [Golgi] + 1-phosphatidyl-1D-myo-inositol (1-18:1, 2-16:1) [Golgi membrane] → inositol-P-ceramide D (C24) [Golgi] + diglyceride (1-18:1, 2-16:1) [Golgi membrane]
   Genes: KEI1 and AUR1
   Evidence: PMID 18296751, 9092515

731. IPC synthase (PI (1-18:1, 2-16:1) ceramide-4 (C26)) (r_3503), EC 2.-.-.-
   ceramide-4 (C26) [Golgi] + 1-phosphatidyl-1D-myo-inositol (1-18:1, 2-16:1) [Golgi membrane] → inositol-P-ceramide D (C26) [Golgi] + diglyceride (1-18:1, 2-16:1) [Golgi membrane]
   Genes: KEI1 and AUR1
   Evidence: PMID 18296751, 9092515

732. 1-phosphatidyl-1D-myo-inositol (1-18:1, 2-16:1) transport, ER membrane-vacuolar membrane (r_3840)
   1-phosphatidyl-1D-myo-inositol (1-18:1, 2-16:1) [endoplasmic reticulum membrane] ⇌ 1-phosphatidyl-1D-myo-inositol (1-18:1, 2-16:1) [vacuolar membrane]

733. 1-phosphatidyl-1D-myo-inositol (1-18:1, 2-16:1) transport, ER membrane-cell envelope (r_3872)
   1-phosphatidyl-1D-myo-inositol (1-18:1, 2-16:1) [endoplasmic reticulum membrane] ⇌ 1-phosphatidyl-1D-myo-inositol (1-18:1, 2-16:1) [cell envelope]

734. 1-phosphatidyl-1D-myo-inositol (1-18:1, 2-16:1) transport, ER membrane-nucleus (r_3932)
   1-phosphatidyl-1D-myo-inositol (1-18:1, 2-16:1) [endoplasmic reticulum membrane] ⇌ 1-phosphatidyl-1D-myo-inositol (1-18:1, 2-16:1) [nucleus]

735. 1-phosphatidyl-1D-myo-inositol (1-16:0, 2-18:1) transport, cytoplasm-ER membrane (r_3566)
   1-phosphatidyl-1D-myo-inositol (1-16:0, 2-18:1) [cytoplasm] ⇌ 1-phosphatidyl-1D-myo-inositol (1-16:0, 2-18:1) [endoplasmic reticulum membrane]

736. 1-phosphatidyl-1D-myo-inositol (1-16:0, 2-18:1) transport, ER membrane-Golgi membrane (r_3809)
   1-phosphatidyl-1D-myo-inositol (1-16:0, 2-18:1) [endoplasmic reticulum membrane] ⇌ 1-phosphatidyl-1D-myo-inositol (1-16:0, 2-18:1) [Golgi membrane]

737. inositolphosphotransferase (PI (1-16:0, 2-18:1) MIPC-A (C24)) (r_3352), EC 2.-.-.-
   mannosylinositol phosphorylceramide A (C24) [Golgi] + 1-phosphatidyl-1D-myo-inositol (1-16:0, 2-18:1) [Golgi membrane] → inositol phosphomannosylinositol phosphoceramide A (C24) [Golgi] + diglyceride (1-16:0, 2-18:1) [Golgi membrane]
   Genes: IPT1
   Evidence: PMID 18296751, 9368028

738. inositolphosphotransferase (PI (1-16:0, 2-18:1) MIPC-A (C26)) (r_3360), EC 2.-.-.-
   mannosylinositol phosphorylceramide A (C26) [Golgi] + 1-phosphatidyl-1D-myo-inositol (1-16:0, 2-18:1) [Golgi membrane] → inositol phosphomannosylinositol phosphoceramide A (C26) [Golgi] + diglyceride (1-16:0, 2-18:1) [Golgi membrane]
   Genes: IPT1
   Evidence: PMID 18296751, 9368028

739. inositolphosphotransferase (PI (1-16:0, 2-18:1) MIPC-B' (C24)) (r_3368), EC 2.-.-.-
   mannosylinositol phosphorylceramide B' (C24) [Golgi] + 1-phosphatidyl-1D-myo-inositol (1-16:0, 2-18:1) [Golgi membrane] → inositol phosphomannosylinositol phosphoceramide B' (C24) [Golgi] + diglyceride (1-16:0, 2-18:1) [Golgi membrane]
   Genes: IPT1
   Evidence: PMID 18296751, 9368028

740. inositolphosphotransferase (PI (1-16:0, 2-18:1) MIPC-B' (C26)) (r_3376), EC 2.-.-.-
   mannosylinositol phosphorylceramide B' (C26) [Golgi] + 1-phosphatidyl-1D-myo-inositol (1-16:0, 2-18:1) [Golgi membrane] → inositol phosphomannosylinositol phosphoceramide B' (C26) [Golgi] + diglyceride (1-16:0, 2-18:1) [Golgi membrane]
   Genes: IPT1
   Evidence: PMID 18296751, 9368028

741. inositolphosphotransferase (PI (1-16:0, 2-18:1) MIPC-B (C24)) (r_3384), EC 2.-.-.-
   mannosylinositol phosphorylceramide B (C24) [Golgi] + 1-phosphatidyl-1D-myo-inositol (1-16:0, 2-18:1) [Golgi membrane] → inositol phosphomannosylinositol phosphoceramide B (C24) [Golgi] + diglyceride (1-16:0, 2-18:1) [Golgi membrane]
   Genes: IPT1
   Evidence: PMID 18296751, 9368028

742. inositolphosphotransferase (PI (1-16:0, 2-18:1) MIPC-B (C26)) (r_3392), EC 2.-.-.-
   mannosylinositol phosphorylceramide B (C26) [Golgi] + 1-phosphatidyl-1D-myo-inositol (1-16:0, 2-18:1) [Golgi membrane] → inositol phosphomannosylinositol phosphoceramide B (C26) [Golgi] + diglyceride (1-16:0, 2-18:1) [Golgi membrane]
   Genes: IPT1
   Evidence: PMID 18296751, 9368028

743. inositolphosphotransferase (PI (1-16:0, 2-18:1) MIPC-C (C24)) (r_3400), EC 2.-.-.-
   mannosylinositol phosphorylceramide C (C24) [Golgi] + 1-phosphatidyl-1D-myo-inositol (1-16:0, 2-18:1) [Golgi membrane] → inositol phosphomannosylinositol phosphoceramide C (C24) [Golgi] + diglyceride (1-16:0, 2-18:1) [Golgi membrane]
   Genes: IPT1
   Evidence: PMID 18296751, 9368028